One subsystem of AGORA2 Blautia nov ERR1022338, a genome-scale metabolic model of Blautia nov ERR1022338, version 2.01: 126 reactions and 141 genes (part 1 of 2).

1. Acetaldehyde Reversible Transport
   Acetaldehyde [extracellular space] <-> Acetaldehyde [cytosol]
   MetaNetX MNXR95212

2. N-Acetyl-D-glucosamine transport via PEP:Pyr PTS, EC 2.7.1.69
   N-acetyl-D-glucosamine [extracellular space] + Phosphoenolpyruvate [cytosol] -> N-acetyl-D-glucosamine 6-phosphate(2-) [cytosol] + Pyruvate [cytosol]
   Genes: unknown gene and ERR1022338.contigs.RAST.CDS.1210 and ERR1022338.contigs.RAST.CDS.1210 and (ERR1022338.contigs.RAST.CDS.3880 or ERR1022338.contigs.RAST.CDS.693)
   MetaNetX MNXR81468

3. acetate transporter
   Acetate [extracellular space] <-> Acetate [cytosol]

4. Adenosylcobalamin transport via ABC system
   Adenosylcobalamin [extracellular space] + ATP [cytosol] + H2O [cytosol] -> Adenosylcobalamin [cytosol] + ADP [cytosol] + H+ [cytosol] + phosphate [cytosol]
   Genes: ERR1022338.contigs.RAST.CDS.2419 and ERR1022338.contigs.RAST.CDS.2417 and ERR1022338.contigs.RAST.CDS.2418
   MetaNetX MNXR79875

5. L-alanyl-L-aspartate transport via ABC system
   L-alanyl-L-aspartate [extracellular space] + ATP [cytosol] + H2O [cytosol] -> ADP [cytosol] + L-alanyl-L-aspartate [cytosol] + H+ [cytosol] + phosphate [cytosol]
   Genes: (ERR1022338.contigs.RAST.CDS.1187 or ERR1022338.contigs.RAST.CDS.335 or ERR1022338.contigs.RAST.CDS.1917) or (ERR1022338.contigs.RAST.CDS.1910 or ERR1022338.contigs.RAST.CDS.1189) or (ERR1022338.contigs.RAST.CDS.1916 or ERR1022338.contigs.RAST.CDS.1188 or ERR1022338.contigs.RAST.CDS.1912) or ERR1022338.contigs.RAST.CDS.359 or (ERR1022338.contigs.RAST.CDS.1191 or ERR1022338.contigs.RAST.CDS.1093 or ERR1022338.contigs.RAST.CDS.1915 or ERR1022338.contigs.RAST.CDS.1911)
   MetaNetX MNXR66728

6. L-alanyl-L-glutamine transport via ABC system
   L-alanyl-L-glutamine [extracellular space] + ATP [cytosol] + H2O [cytosol] -> ADP [cytosol] + L-alanyl-L-glutamine [cytosol] + H+ [cytosol] + phosphate [cytosol]
   Genes: (ERR1022338.contigs.RAST.CDS.1917 or ERR1022338.contigs.RAST.CDS.335 or ERR1022338.contigs.RAST.CDS.1187) or (ERR1022338.contigs.RAST.CDS.1910 or ERR1022338.contigs.RAST.CDS.1189) or (ERR1022338.contigs.RAST.CDS.1912 or ERR1022338.contigs.RAST.CDS.1188 or ERR1022338.contigs.RAST.CDS.1916) or ERR1022338.contigs.RAST.CDS.359 or (ERR1022338.contigs.RAST.CDS.1911 or ERR1022338.contigs.RAST.CDS.1915 or ERR1022338.contigs.RAST.CDS.1093 or ERR1022338.contigs.RAST.CDS.1191)
   MetaNetX MNXR66733

7. L-alanyl-L-glutamate transport via ABC system
   L-alanyl-L-glutamate [extracellular space] + ATP [cytosol] + H2O [cytosol] -> ADP [cytosol] + L-alanyl-L-glutamate [cytosol] + H+ [cytosol] + phosphate [cytosol]
   Genes: (ERR1022338.contigs.RAST.CDS.335 or ERR1022338.contigs.RAST.CDS.1917 or ERR1022338.contigs.RAST.CDS.1187) or (ERR1022338.contigs.RAST.CDS.1910 or ERR1022338.contigs.RAST.CDS.1189) or (ERR1022338.contigs.RAST.CDS.1912 or ERR1022338.contigs.RAST.CDS.1916 or ERR1022338.contigs.RAST.CDS.1188) or ERR1022338.contigs.RAST.CDS.359 or (ERR1022338.contigs.RAST.CDS.1911 or ERR1022338.contigs.RAST.CDS.1915 or ERR1022338.contigs.RAST.CDS.1191 or ERR1022338.contigs.RAST.CDS.1093)
   MetaNetX MNXR27782

8. L-alanylglycine transport via ABC system
   L-alanylglycine [extracellular space] + ATP [cytosol] + H2O [cytosol] -> ADP [cytosol] + L-alanylglycine [cytosol] + H+ [cytosol] + phosphate [cytosol]
   Genes: (ERR1022338.contigs.RAST.CDS.1917 or ERR1022338.contigs.RAST.CDS.335 or ERR1022338.contigs.RAST.CDS.1187) or (ERR1022338.contigs.RAST.CDS.1910 or ERR1022338.contigs.RAST.CDS.1189) or (ERR1022338.contigs.RAST.CDS.1912 or ERR1022338.contigs.RAST.CDS.1916 or ERR1022338.contigs.RAST.CDS.1188) or ERR1022338.contigs.RAST.CDS.359 or (ERR1022338.contigs.RAST.CDS.1911 or ERR1022338.contigs.RAST.CDS.1915 or ERR1022338.contigs.RAST.CDS.1093 or ERR1022338.contigs.RAST.CDS.1191)
   MetaNetX MNXR66734

9. L-alanyl-L-histidine transport via ABC system
   L-alanyl-L-histidine [extracellular space] + ATP [cytosol] + H2O [cytosol] -> ADP [cytosol] + L-alanyl-L-histidine [cytosol] + H+ [cytosol] + phosphate [cytosol]
   Genes: (ERR1022338.contigs.RAST.CDS.1917 or ERR1022338.contigs.RAST.CDS.335 or ERR1022338.contigs.RAST.CDS.1187) or (ERR1022338.contigs.RAST.CDS.1189 or ERR1022338.contigs.RAST.CDS.1910) or (ERR1022338.contigs.RAST.CDS.1912 or ERR1022338.contigs.RAST.CDS.1916 or ERR1022338.contigs.RAST.CDS.1188) or ERR1022338.contigs.RAST.CDS.359 or (ERR1022338.contigs.RAST.CDS.1911 or ERR1022338.contigs.RAST.CDS.1915 or ERR1022338.contigs.RAST.CDS.1093 or ERR1022338.contigs.RAST.CDS.1191)
   MetaNetX MNXR66735

10. L-alanyl-L-leucine transport via ABC system
   L-alanyl-L-leucine [extracellular space] + ATP [cytosol] + H2O [cytosol] -> ADP [cytosol] + L-alanyl-L-leucine [cytosol] + H+ [cytosol] + phosphate [cytosol]
   Genes: (ERR1022338.contigs.RAST.CDS.1187 or ERR1022338.contigs.RAST.CDS.1917 or ERR1022338.contigs.RAST.CDS.335) or (ERR1022338.contigs.RAST.CDS.1910 or ERR1022338.contigs.RAST.CDS.1189) or (ERR1022338.contigs.RAST.CDS.1912 or ERR1022338.contigs.RAST.CDS.1188 or ERR1022338.contigs.RAST.CDS.1916) or ERR1022338.contigs.RAST.CDS.359 or (ERR1022338.contigs.RAST.CDS.1191 or ERR1022338.contigs.RAST.CDS.1093 or ERR1022338.contigs.RAST.CDS.1915 or ERR1022338.contigs.RAST.CDS.1911)
   MetaNetX MNXR66736

11. L-alanyl-L-threonine transport via ABC system
   L-alanyl-L-threonine [extracellular space] + ATP [cytosol] + H2O [cytosol] -> ADP [cytosol] + L-alanyl-L-threonine [cytosol] + H+ [cytosol] + phosphate [cytosol]
   Genes: (ERR1022338.contigs.RAST.CDS.335 or ERR1022338.contigs.RAST.CDS.1917 or ERR1022338.contigs.RAST.CDS.1187) or (ERR1022338.contigs.RAST.CDS.1910 or ERR1022338.contigs.RAST.CDS.1189) or (ERR1022338.contigs.RAST.CDS.1188 or ERR1022338.contigs.RAST.CDS.1916 or ERR1022338.contigs.RAST.CDS.1912) or ERR1022338.contigs.RAST.CDS.359 or (ERR1022338.contigs.RAST.CDS.1915 or ERR1022338.contigs.RAST.CDS.1093 or ERR1022338.contigs.RAST.CDS.1191 or ERR1022338.contigs.RAST.CDS.1911)
   MetaNetX MNXR79909

12. L-alanine transport in via proton symport
   L-alanine [extracellular space] + H+ [extracellular space] -> L-alanine [cytosol] + H+ [cytosol]
   Genes: ERR1022338.contigs.RAST.CDS.3821

13. Alanine-Sodium symporter
   L-alanine [extracellular space] + Sodium [extracellular space] <-> L-alanine [cytosol] + Sodium [cytosol]
   Genes: ERR1022338.contigs.RAST.CDS.435 or ERR1022338.contigs.RAST.CDS.2618
   MetaNetX MNXR637

14. Allatoin transport in via proton symport
   Allantoin [extracellular space] + H+ [extracellular space] <-> Allantoin [cytosol] + H+ [cytosol]
   Genes: ERR1022338.contigs.RAST.CDS.3027 or ERR1022338.contigs.RAST.CDS.1268
   MetaNetX MNXR81660

15. arbutin transport via PEP:Pyr PTS
   Arbutin [extracellular space] + Phosphoenolpyruvate [cytosol] -> Arbutin 6-phosphate [cytosol] + Pyruvate [cytosol]
   Genes: unknown gene and (ERR1022338.contigs.RAST.CDS.693 or ERR1022338.contigs.RAST.CDS.3880) and unknown genes
   MetaNetX MNXR27756

16. L-arabinose transport via ABC system, EC 3.6.3.17
   L-arabinose [extracellular space] + ATP [cytosol] + H2O [cytosol] -> ADP [cytosol] + L-arabinose [cytosol] + H+ [cytosol] + phosphate [cytosol]
   Genes: ((ERR1022338.contigs.RAST.CDS.3017 or ERR1022338.contigs.RAST.CDS.777) and (ERR1022338.contigs.RAST.CDS.3016 or ERR1022338.contigs.RAST.CDS.776) and (ERR1022338.contigs.RAST.CDS.3015 or ERR1022338.contigs.RAST.CDS.775)) or ERR1022338.contigs.RAST.CDS.2860 or ERR1022338.contigs.RAST.CDS.2488 or ERR1022338.contigs.RAST.CDS.2487 or ERR1022338.contigs.RAST.CDS.2486
   MetaNetX MNXR774

17. Biotin transport via ABC system
   ATP [cytosol] + Biotin [extracellular space] + H2O [cytosol] -> ADP [cytosol] + Biotin [cytosol] + H+ [cytosol] + phosphate [cytosol]
   Genes: ERR1022338.contigs.RAST.CDS.547 or ERR1022338.contigs.RAST.CDS.607
   MetaNetX MNXR27598

18. Calcium transport via proton antiport, irreversible
   calcium(2+) [extracellular space] + H+ [cytosol] -> calcium(2+) [cytosol] + H+ [extracellular space]
   MetaNetX MNXR1036

19. Cob(1)alamin transport via ABC system, EC 3.6.3.33
   ATP [cytosol] + Cob(I)alamin [extracellular space] + H2O [cytosol] -> ADP [cytosol] + Cob(I)alamin [cytosol] + H+ [cytosol] + phosphate [cytosol]
   Genes: ERR1022338.contigs.RAST.CDS.2418 and ERR1022338.contigs.RAST.CDS.2419 and ERR1022338.contigs.RAST.CDS.2417 and unknown gene
   MetaNetX MNXR81871

20. Cob(II)alamin transport via ABC system
   ATP [cytosol] + Cob(II)alamin [extracellular space] + H2O [cytosol] -> ADP [cytosol] + Cob(II)alamin [cytosol] + H+ [cytosol] + phosphate [cytosol]
   Genes: ERR1022338.contigs.RAST.CDS.2417 and ERR1022338.contigs.RAST.CDS.2419 and ERR1022338.contigs.RAST.CDS.2418
   MetaNetX MNXR79901

21. cadmium transport out via ABC system, EC 3.6.3.3, 3.6.3.46
   ATP [cytosol] + Cadmium [cytosol] + H2O [cytosol] -> ADP [cytosol] + Cadmium [extracellular space] + H+ [cytosol] + phosphate [cytosol]
   Genes: ERR1022338.contigs.RAST.CDS.452 or ERR1022338.contigs.RAST.CDS.2863 or ERR1022338.contigs.RAST.CDS.3292 or ERR1022338.contigs.RAST.CDS.941 or ERR1022338.contigs.RAST.CDS.2160
   MetaNetX MNXR19981

22. L-cysteinylglycine transport via ABC system
   ATP [cytosol] + L-cysteinylglycine [extracellular space] + H2O [cytosol] -> ADP [cytosol] + L-cysteinylglycine [cytosol] + H+ [cytosol] + phosphate [cytosol]
   Genes: (ERR1022338.contigs.RAST.CDS.1917 or ERR1022338.contigs.RAST.CDS.335 or ERR1022338.contigs.RAST.CDS.1187) or (ERR1022338.contigs.RAST.CDS.1910 or ERR1022338.contigs.RAST.CDS.1189) or (ERR1022338.contigs.RAST.CDS.1916 or ERR1022338.contigs.RAST.CDS.1188 or ERR1022338.contigs.RAST.CDS.1912) or ERR1022338.contigs.RAST.CDS.359 or (ERR1022338.contigs.RAST.CDS.1911 or ERR1022338.contigs.RAST.CDS.1093 or ERR1022338.contigs.RAST.CDS.1191 or ERR1022338.contigs.RAST.CDS.1915)
   MetaNetX MNXR1130

23. CO2 Transporter via Diffusion
   CO2 [extracellular space] <-> CO2 [cytosol]
   MetaNetX MNXR96810

24. cobalt transport in/out via permease (no H+)
   Co2+ [cytosol] <-> Co2+ [extracellular space]
   Genes: ERR1022338.contigs.RAST.CDS.639 or ERR1022338.contigs.RAST.CDS.1358
   MetaNetX MNXR82021

25. cytosine transport in via proton symport
   cytosine [extracellular space] + H+ [extracellular space] -> cytosine [cytosol] + H+ [cytosol]
   Genes: ERR1022338.contigs.RAST.CDS.1268 or ERR1022338.contigs.RAST.CDS.3027

26. D-Alanine Transport via Proton Symport
   D-alanine [extracellular space] + H+ [extracellular space] <-> D-alanine [cytosol] + H+ [cytosol]
   Genes: ERR1022338.contigs.RAST.CDS.3821
   MetaNetX MNXR97135

27. M-diaminopimelic acid ABC transport
   meso-2,6-Diaminoheptanedioate [extracellular space] + ATP [cytosol] + H2O [cytosol] -> meso-2,6-Diaminoheptanedioate [cytosol] + ADP [cytosol] + H+ [cytosol] + phosphate [cytosol]
   MetaNetX MNXR1433

28. Dextrin uptake via ABC transporter
   ATP [cytosol] + Dextrin [extracellular space] + H2O [cytosol] -> ADP [cytosol] + Dextrin [cytosol] + H+ [cytosol] + phosphate [cytosol]

29. Deoxyribose transport via ABC system
   ATP [cytosol] + 2-deoxy-D-ribose [extracellular space] + H2O [cytosol] -> ADP [cytosol] + 2-deoxy-D-ribose [cytosol] + H+ [cytosol] + phosphate [cytosol]
   Genes: ERR1022338.contigs.RAST.CDS.2938 and unknown gene and (ERR1022338.contigs.RAST.CDS.2939 or ERR1022338.contigs.RAST.CDS.2931) and unknown gene
   MetaNetX MNXR53371

30. D-Lactate Transport via Proton Symport
   H+ [extracellular space] + D-lactate [extracellular space] <-> H+ [cytosol] + D-lactate [cytosol]
   MetaNetX MNXR97838

31. ethanol reversible transport via proton symport
   Ethanol [extracellular space] + H+ [extracellular space] <-> Ethanol [cytosol] + H+ [cytosol]

32. iron (II) transport via ABC system
   ATP [cytosol] + Fe2+ [extracellular space] + H2O [cytosol] -> ADP [cytosol] + Fe2+ [cytosol] + H+ [cytosol] + phosphate [cytosol]
   Genes: ERR1022338.contigs.RAST.CDS.999 or ERR1022338.contigs.RAST.CDS.78 or ERR1022338.contigs.RAST.CDS.2444
   MetaNetX MNXR2211

33. iron (III) transport via ABC system, EC 3.6.3.30
   ATP [cytosol] + Fe3+ [extracellular space] + H2O [cytosol] -> ADP [cytosol] + Fe3+ [cytosol] + H+ [cytosol] + phosphate [cytosol]
   MetaNetX MNXR2227

34. Folate Transport via Proton Symport
   Folate [extracellular space] + H+ [extracellular space] <-> Folate [cytosol] + H+ [cytosol]
   MetaNetX MNXR99612

35. formate transport via diffusion
   Formate [extracellular space] <-> Formate [cytosol]

36. D-fructose transport via PEP:Pyr PTS
   D-Fructose [extracellular space] + Phosphoenolpyruvate [cytosol] -> D-Fructose 1-phosphate [cytosol] + Pyruvate [cytosol]
   Genes: ERR1022338.contigs.RAST.CDS.3036 and unknown gene and ERR1022338.contigs.RAST.CDS.3036 and (ERR1022338.contigs.RAST.CDS.693 or ERR1022338.contigs.RAST.CDS.3880) and ERR1022338.contigs.RAST.CDS.3036
   MetaNetX MNXR82881

37. fumarate irreversible transport via symport
   Fumarate [extracellular space] + H+ [extracellular space] -> Fumarate [cytosol] + H+ [cytosol]

38. Galactitol transport via PEP:Pyr PTS
   galactitol [extracellular space] + Phosphoenolpyruvate [cytosol] -> Galactitol 1-phosphate [cytosol] + Pyruvate [cytosol]
   Genes: unknown genes and (ERR1022338.contigs.RAST.CDS.693 or ERR1022338.contigs.RAST.CDS.3880) and unknown gene
   MetaNetX MNXR2532

39. D-galactose transport via ABC system, EC 3.6.3.17
   ATP [cytosol] + D-Galactose [extracellular space] + H2O [cytosol] -> ADP [cytosol] + D-Galactose [cytosol] + H+ [cytosol] + phosphate [cytosol]
   MetaNetX MNXR50923

40. D-glucosamine transport via PEP:Pyr PTS
   D-Glucosamine [extracellular space] + Phosphoenolpyruvate [cytosol] -> D-Glucosamine 6-phosphate [cytosol] + Pyruvate [cytosol]
   Genes: (ERR1022338.contigs.RAST.CDS.3880 or ERR1022338.contigs.RAST.CDS.693) and unknown gene
   MetaNetX MNXR2545

41. D-glucose transport via ABC system, EC 3.6.3.17
   ATP [cytosol] + D-glucose [extracellular space] + H2O [cytosol] -> ADP [cytosol] + D-glucose [cytosol] + H+ [cytosol] + phosphate [cytosol]
   Genes: ((ERR1022338.contigs.RAST.CDS.3017 or ERR1022338.contigs.RAST.CDS.777) and (ERR1022338.contigs.RAST.CDS.3016 or ERR1022338.contigs.RAST.CDS.776) and (ERR1022338.contigs.RAST.CDS.3015 or ERR1022338.contigs.RAST.CDS.775)) or ERR1022338.contigs.RAST.CDS.2860
   MetaNetX MNXR93922

42. D-glucose transport via PEP:Pyr PTS
   D-glucose [extracellular space] + Phosphoenolpyruvate [cytosol] -> D-Glucose 6-phosphate [cytosol] + Pyruvate [cytosol]
   Genes: (unknown gene and (ERR1022338.contigs.RAST.CDS.3880 or ERR1022338.contigs.RAST.CDS.693) and unknown genes or (ERR1022338.contigs.RAST.CDS.2482 and ERR1022338.contigs.RAST.CDS.2482)
   MetaNetX MNXR93928

43. L-glutamate transport via ABC system, EC 3.6.3.21
   ATP [cytosol] + L-glutamate [extracellular space] + H2O [cytosol] -> ADP [cytosol] + L-glutamate [cytosol] + H+ [cytosol] + phosphate [cytosol]
   Genes: ERR1022338.contigs.RAST.CDS.2123
   MetaNetX MNXR39726

44. L-glutamate transport via proton symport, reversible
   L-glutamate [extracellular space] + H+ [extracellular space] <-> L-glutamate [cytosol] + H+ [cytosol]
   Genes: ERR1022338.contigs.RAST.CDS.241 or ERR1022338.contigs.RAST.CDS.3772 or ERR1022338.contigs.RAST.CDS.516 or ERR1022338.contigs.RAST.CDS.3110
   MetaNetX MNXR31615

45. Glycyl-L-asparagine transport via ABC system
   ATP [cytosol] + Glycyl-L-asparagine [extracellular space] + H2O [cytosol] -> ADP [cytosol] + Glycyl-L-asparagine [cytosol] + H+ [cytosol] + phosphate [cytosol]
   Genes: (ERR1022338.contigs.RAST.CDS.1917 or ERR1022338.contigs.RAST.CDS.335 or ERR1022338.contigs.RAST.CDS.1187) or (ERR1022338.contigs.RAST.CDS.1910 or ERR1022338.contigs.RAST.CDS.1189) or (ERR1022338.contigs.RAST.CDS.1188 or ERR1022338.contigs.RAST.CDS.1916 or ERR1022338.contigs.RAST.CDS.1912) or ERR1022338.contigs.RAST.CDS.359 or (ERR1022338.contigs.RAST.CDS.1911 or ERR1022338.contigs.RAST.CDS.1915 or ERR1022338.contigs.RAST.CDS.1191 or ERR1022338.contigs.RAST.CDS.1093)
   MetaNetX MNXR66738

46. Glycyl-L-aspartate transport via ABC system
   ATP [cytosol] + Glycyl-L-aspartate [extracellular space] + H2O [cytosol] -> ADP [cytosol] + Glycyl-L-aspartate [cytosol] + H+ [cytosol] + phosphate [cytosol]
   Genes: (ERR1022338.contigs.RAST.CDS.1187 or ERR1022338.contigs.RAST.CDS.335 or ERR1022338.contigs.RAST.CDS.1917) or (ERR1022338.contigs.RAST.CDS.1189 or ERR1022338.contigs.RAST.CDS.1910) or (ERR1022338.contigs.RAST.CDS.1916 or ERR1022338.contigs.RAST.CDS.1188 or ERR1022338.contigs.RAST.CDS.1912) or ERR1022338.contigs.RAST.CDS.359 or (ERR1022338.contigs.RAST.CDS.1915 or ERR1022338.contigs.RAST.CDS.1191 or ERR1022338.contigs.RAST.CDS.1093 or ERR1022338.contigs.RAST.CDS.1911)
   MetaNetX MNXR66732

47. Glycine betaine transport via ABC system
   ATP [cytosol] + glycine betaine [extracellular space] + H2O [cytosol] -> ADP [cytosol] + glycine betaine [cytosol] + H+ [cytosol] + phosphate [cytosol]
   Genes: ERR1022338.contigs.RAST.CDS.2198
   MetaNetX MNXR2744

48. sn-Glycerol 3-phosphate transport via ABC system, EC 3.6.3.20
   ATP [cytosol] + Glycerol 3-phosphate [extracellular space] + H2O [cytosol] -> ADP [cytosol] + Glycerol 3-phosphate [cytosol] + H+ [cytosol] + phosphate [cytosol]
   Genes: (ERR1022338.contigs.RAST.CDS.2707 or ERR1022338.contigs.RAST.CDS.2790) or ERR1022338.contigs.RAST.CDS.2708 or (ERR1022338.contigs.RAST.CDS.2709 or ERR1022338.contigs.RAST.CDS.2788)
   MetaNetX MNXR2750

49. Gly-Cys ABC transporter
   ATP [cytosol] + Gly-Cys [extracellular space] + H2O [cytosol] -> ADP [cytosol] + Gly-Cys [cytosol] + H+ [cytosol] + phosphate [cytosol]
   Genes: (ERR1022338.contigs.RAST.CDS.1917 or ERR1022338.contigs.RAST.CDS.335 or ERR1022338.contigs.RAST.CDS.1187) or (ERR1022338.contigs.RAST.CDS.1189 or ERR1022338.contigs.RAST.CDS.1910) or (ERR1022338.contigs.RAST.CDS.1916 or ERR1022338.contigs.RAST.CDS.1188 or ERR1022338.contigs.RAST.CDS.1912) or ERR1022338.contigs.RAST.CDS.359 or (ERR1022338.contigs.RAST.CDS.1911 or ERR1022338.contigs.RAST.CDS.1915 or ERR1022338.contigs.RAST.CDS.1191 or ERR1022338.contigs.RAST.CDS.1093)
   MetaNetX MNXR29608

50. Glycyl-L-glutamine transport via ABC system
   ATP [cytosol] + Glycyl-L-glutamine [extracellular space] + H2O [cytosol] -> ADP [cytosol] + Glycyl-L-glutamine [cytosol] + H+ [cytosol] + phosphate [cytosol]
   Genes: (ERR1022338.contigs.RAST.CDS.1187 or ERR1022338.contigs.RAST.CDS.335 or ERR1022338.contigs.RAST.CDS.1917) or (ERR1022338.contigs.RAST.CDS.1189 or ERR1022338.contigs.RAST.CDS.1910) or (ERR1022338.contigs.RAST.CDS.1188 or ERR1022338.contigs.RAST.CDS.1916 or ERR1022338.contigs.RAST.CDS.1912) or ERR1022338.contigs.RAST.CDS.359 or (ERR1022338.contigs.RAST.CDS.1191 or ERR1022338.contigs.RAST.CDS.1093 or ERR1022338.contigs.RAST.CDS.1915 or ERR1022338.contigs.RAST.CDS.1911)
   MetaNetX MNXR66739

51. Glycyl-L-glutamate transport via ABC system
   ATP [cytosol] + Glycyl-L-glutamate [extracellular space] + H2O [cytosol] -> ADP [cytosol] + Glycyl-L-glutamate [cytosol] + H+ [cytosol] + phosphate [cytosol]
   Genes: (ERR1022338.contigs.RAST.CDS.1917 or ERR1022338.contigs.RAST.CDS.335 or ERR1022338.contigs.RAST.CDS.1187) or (ERR1022338.contigs.RAST.CDS.1910 or ERR1022338.contigs.RAST.CDS.1189) or (ERR1022338.contigs.RAST.CDS.1188 or ERR1022338.contigs.RAST.CDS.1916 or ERR1022338.contigs.RAST.CDS.1912) or ERR1022338.contigs.RAST.CDS.359 or (ERR1022338.contigs.RAST.CDS.1911 or ERR1022338.contigs.RAST.CDS.1915 or ERR1022338.contigs.RAST.CDS.1191 or ERR1022338.contigs.RAST.CDS.1093)
   MetaNetX MNXR66729

52. Transport of Glycylleucine by the Apical Pept1 Amino Acid Transporters
   Glycylleucine [extracellular space] + H+ [extracellular space] -> Glycylleucine [cytosol] + H+ [cytosol]
   Genes: (ERR1022338.contigs.RAST.CDS.335 or ERR1022338.contigs.RAST.CDS.1917 or ERR1022338.contigs.RAST.CDS.1187) or (ERR1022338.contigs.RAST.CDS.1189 or ERR1022338.contigs.RAST.CDS.1910) or (ERR1022338.contigs.RAST.CDS.1916 or ERR1022338.contigs.RAST.CDS.1188 or ERR1022338.contigs.RAST.CDS.1912) or ERR1022338.contigs.RAST.CDS.359 or (ERR1022338.contigs.RAST.CDS.1911 or ERR1022338.contigs.RAST.CDS.1915 or ERR1022338.contigs.RAST.CDS.1093 or ERR1022338.contigs.RAST.CDS.1191)
   MetaNetX MNXR100350

53. Glycyl-L-methionine transport via ABC system
   ATP [cytosol] + Glycyl-L-methionine [extracellular space] + H2O [cytosol] -> ADP [cytosol] + Glycyl-L-methionine [cytosol] + H+ [cytosol] + phosphate [cytosol]
   Genes: (ERR1022338.contigs.RAST.CDS.1187 or ERR1022338.contigs.RAST.CDS.1917 or ERR1022338.contigs.RAST.CDS.335) or (ERR1022338.contigs.RAST.CDS.1910 or ERR1022338.contigs.RAST.CDS.1189) or (ERR1022338.contigs.RAST.CDS.1916 or ERR1022338.contigs.RAST.CDS.1188 or ERR1022338.contigs.RAST.CDS.1912) or ERR1022338.contigs.RAST.CDS.359 or (ERR1022338.contigs.RAST.CDS.1093 or ERR1022338.contigs.RAST.CDS.1191 or ERR1022338.contigs.RAST.CDS.1915 or ERR1022338.contigs.RAST.CDS.1911)
   MetaNetX MNXR66730

54. Glycyl-L-phenylalanine transport via ABC system
   ATP [cytosol] + Glycylphenylalanine [extracellular space] + H2O [cytosol] -> ADP [cytosol] + Glycylphenylalanine [cytosol] + H+ [cytosol] + phosphate [cytosol]
   Genes: (ERR1022338.contigs.RAST.CDS.1187 or ERR1022338.contigs.RAST.CDS.335 or ERR1022338.contigs.RAST.CDS.1917) or (ERR1022338.contigs.RAST.CDS.1910 or ERR1022338.contigs.RAST.CDS.1189) or (ERR1022338.contigs.RAST.CDS.1912 or ERR1022338.contigs.RAST.CDS.1188 or ERR1022338.contigs.RAST.CDS.1916) or ERR1022338.contigs.RAST.CDS.359 or (ERR1022338.contigs.RAST.CDS.1911 or ERR1022338.contigs.RAST.CDS.1915 or ERR1022338.contigs.RAST.CDS.1191 or ERR1022338.contigs.RAST.CDS.1093)
   MetaNetX MNXR29610

Subsystem: Transport, extracellular